model_Lplantarum (BioSystemsUM/merlinv4_paper): Drug metabolism - cytochrome P450
Organism: Lactiplantibacillus plantarum WCFS1
7 reactions and 3 genes.

1. Aldoifosfamide <=> Isophosphoramide mustard + Acrolein (R08289__in)
   Aldoifosfamide ⇌ Acrolein + Isophosphoramide mustard  (inside)
   KEGG R08289

2. Aldophosphamide <=> Phosphoramide mustard + Acrolein (R08279__in)
   Aldophosphamide ⇌ Acrolein + Phosphoramide mustard  (inside)
   KEGG R08279

3. 2-Phenyl-1,3-propanediol monocarbamate + NAD+ <=> 3-Carbamoyl-2-phenylpropionaldehyde + NADH + H+ (R08306__in), EC 1.1.1.1
   NAD+ + 2-Phenyl-1,3-propanediol monocarbamate ⇌ H+ + 3-Carbamoyl-2-phenylpropionaldehyde + NADH  (inside)
   Genes: lp_0329 or lp_3662
   KEGG R08306

4. Monoethylglycinexylidide + H2O <=> 2,6-Dimethylaniline + N-Ethylglycine (R08295__in), EC 3.1.1.1
   H2O + Monoethylglycinexylidide ⇌ N-Ethylglycine + 2,6-Dimethylaniline  (inside)
   Genes: lp_0796
   KEGG R08295

5. Lidocaine + H2O <=> 2,6-Dimethylaniline + N,N-Diethylglycine (R08300__in), EC 3.1.1.1
   H2O + Lidocaine ⇌ N,N-Diethylglycine + 2,6-Dimethylaniline  (inside)
   Genes: lp_0796
   KEGG R08300

6. 4-Hydroxy-5-phenyltetrahydro-1,3-oxazin-2-one + NAD+ <=> 5-Phenyl-1,3-oxazinane-2,4-dione + NADH + H+ (R08310__in), EC 1.1.1.1
   4-Hydroxy-5-phenyltetrahydro-1,3-oxazin-2-one + NAD+ ⇌ H+ + 5-Phenyl-1,3-oxazinane-2,4-dione + NADH  (inside)
   Genes: lp_3662 or lp_0329
   KEGG R08310

7. Aldophosphamide + NADH + H+ <=> Alcophosphamide + NAD+ (R08281__in), EC 1.1.1.1
   H+ + NADH + Aldophosphamide ⇌ NAD+ + Alcophosphamide  (inside)
   Genes: lp_0329 or lp_3662
   KEGG R08281